Biosynthesis of ceramide-P-inositol and trigalactosyldimannosylinositolphosphorylceramide (GPSL G) in Saccharomyces cerevisiae
Subsystem of A. niger genome-scale model (spabinger/memosys), a genome-scale metabolic model of Saccharomyces cerevisiae. It holds 6 reactions.

1. IPC synthase, mannosyl diphosphorylinositol ceramide synthase (r975), EC 2.-.-.-
   Cerebrin 2 + 1-Phosphatidyl-D-myo-inositol → Water + Inositol phosphorylceramide  (cytoplasm)

2. MIPC synthase (r976)
   GDPmannose + Inositol phosphorylceramide → GDP + Mannose-inositol-P-ceramide  (cytoplasm)

3. MIPC synthase (r977)
   GDPmannose + Mannose-inositol-P-ceramide → Di-mannosyl-inositol-P-ceramide + GDP  (cytoplasm)

4. Galactosyltransferase (r978), EC 2.4.1.-
   Di-mannosyl-inositol-P-ceramide + UDPgalactose → Galactosyl-Dimannosyl-inositol-P-ceramide + UDP  (cytoplasm)

5. Galactosyltransferase (r979), EC 2.4.1.-
   Galactosyl-Dimannosyl-inositol-P-ceramide + UDPgalactose → Digalactosyl-dimannosyl-inositol-P-ceramide + UDP  (cytoplasm)

6. Galactosyltransferase (r980), EC 2.4.1.-
   Digalactosyl-dimannosyl-inositol-P-ceramide + UDPgalactose → Trigalactosyldimannosylinositol-P-ceramide + UDP  (cytoplasm)